Organism: Saccharomyces cerevisiae S288C
Source: YMDB

Reactions of these enzymes among the pathway's metabolites
1. PA(14:0/15:0) + Hydrogen Ion + Cytidine triphosphate => Pyrophosphate + CDP-DG(14:0/15:0); enzyme: Phosphatidate cytidylyltransferase (CDS1), Phosphatidate cytidylyltransferase, mitochondrial (TAM41)
2. CDP-DG(14:0/15:0) + Glycerol 3-phosphate => PGP(14:0/15:0) + Hydrogen Ion + Cytidine monophosphate; enzyme: CDP-diacylglycerol--glycerol-3-phosphate 3-phosphatidyltransferase (PGS1)
3. PGP(14:0/15:0) + Water => Phosphate + PG(14:0/15:0); enzyme: Phosphatidylglycerophosphatase GEP4, mitochondrial (GEP4)
4. PG(14:0/15:0) + CDP-DG(16:1(11Z)/23:1(9Z)) => Cytidine monophosphate + Hydrogen Ion + CL(14:0/15:0/16:1(11Z)/23:1(9Z)); enzyme: Cardiolipin synthase (CRD1)
5. CL(14:0/15:0/16:1(11Z)/23:1(9Z)) => 1-MLCL(0:0/16:0/16:0/16:0); enzyme: Cld1p (N1P9W4)
6. 2-MLCL(16:0/16:0/16:0/0:0) => CL(14:0/15:0/16:1(11Z)/23:1(9Z)); enzyme: Taz1p (N1NWI7)

Proteins
Probable 1-acyl-sn-glycerol-3-phosphate acyltransferase (SLC1, YDL052C, P33333); Glycerol-3-phosphate O-acyltransferase 1 (GPT1, YBL011W, P32784); Glycerol-3-phosphate O-acyltransferase 2 (GPT2, YKR067W, P36148); Lysophospholipid acyltransferase (ALE1, YOR175C, Q08548); CDP-diacylglycerol--glycerol-3-phosphate 3-phosphatidyltransferase (PGS1, YCL004W, P25578); Phosphatidate cytidylyltransferase (CDS1, YBR029C, P38221); Cardiolipin synthase (CRD1, YDL142C, Q07560); Lipase 5 (TGL5, YOR081C, Q12043); Lipase 4 (TGL4, YKR089C, P36165); Phosphatidylglycerophosphatase GEP4, mitochondrial (GEP4, YHR100C, P38812); Taz1p (N1NWI7); Cld1p (N1P9W4); Mitochondrial distribution and morphology protein 35 (MDM35, YKL053C-A, O60200); Mitochondrial distribution and morphology protein 10 (MDM10, YAL010C, P18409); Maintenance of mitochondrial morphology protein 1 (MMM1, YLL006W, P41800); Mitochondrial distribution and morphology protein 34 (MDM34, YGL219C, P53083); Phosphatidate cytidylyltransferase, mitochondrial (TAM41, YGR046W, P53230); Protein UPS1, mitochondrial (UPS1, YLR193C, Q05776); Lysophosphatidic acid:oleoyl-CoA acyltransferase 1 (LOA1, YPR139C, Q06508); Mitochondrial distribution and morphology protein 12 (MDM12, YOL009C, Q92328)

Metabolites
Coenzyme A; Glycerol 3-phosphate; Pyrophosphate; LPA(16:0/0:0); Cytidine triphosphate; Palmityl-CoA; Dihydroxyacetone phosphate; Cytidine monophosphate; NADPH; NADP; hexadec-2-enoyl-CoA; palmitoyl-CoA; hydron; water; phosphate; PA(16:0/16:1(9Z)); CL(14:0/15:0/16:1(11Z)/23:1(9Z)); 1-MLCL(0:0/16:0/16:0/16:0); 2-MLCL(16:0/16:0/16:0/0:0); CDP-DG(14:0/15:0); CDP-DG(16:1(11Z)/23:1(9Z)); PA(14:0/15:0); PGP(14:0/15:0); PG(14:0/15:0); Glycerone phosphate

Pathway: Cardiolipin Biosynthesis CL(14:0/15:0/16:1(11Z)/23:1(9Z)) (PW008745)